guanosine ribonucleotides de novo biosynthesis in Lancefieldella rimae ATCC 49626
Subsystem of Generated by homology with MetaCyc database (JunGeng/Microbiota-D3), a genome-scale metabolic model of Lancefieldella rimae ATCC 49626. It holds 4 reactions and 4 genes.

1. IMP dehydrogenase;inosine-5'-monophosphate dehydrogenase;inosine 5'-monophosphate dehydrogenase (IMP-DEHYDROG-RXN), EC 1.1.1.205
   IMP + NAD+ + H2O <=> NADH + H+ + XMP  (system)
   Genes: ATORI0001_RS07005

2. GMP synthase;xanthosine-5'-phosphate:L-glutamine amido-ligase (AMP-forming) (GMP-SYN-GLUT-RXN), EC 6.3.5.2
   ATP + L-glutamine + H2O + XMP => AMP + L-glutamate + GMP + diphosphate + 2 H+  (system)
   Genes: guaA

3. GMP kinase;guanylate kinase (GUANYL-KIN-RXN), EC 2.7.4.8
   ATP + GMP <=> ADP + GDP  (system)
   Genes: gmk

4. GDP kinase (GDPKIN-RXN), EC 2.7.4.6
   ATP + GDP => ADP + GTP  (system)
   Genes: ATORI0001_RS04995